A KEGG organism pathway
Organism: Stenotrophomonas sp. MYb57 (Prokaryotes > Bacteria > other Gammaproteobacteria > Stenotrophomonas)
Genes are placed on KEGG's reference pathway by orthology. The organism may not use every step.

[Reactions]
  trans-Cinnamate => cis-3-(3-Carboxyethenyl)-3,5-cyclohexadiene-1,2-diol. trans-Cinnamate + Oxygen + NADH + H+ <=> cis-3-(3-Carboxyethenyl)-3,5-cyclohexadiene-1,2-diol + NAD+ (R06783, EC 1.14.12.19). Catalysed by 3-phenylpropionate/trans-cinnamate dioxygenase ferredoxin component: CLM74_05315.
  2-Hydroxy-2,4-pentadienoate => 4-Hydroxy-2-oxopentanoate. 2-Hydroxy-2,4-pentadienoate + H2O <=> 4-Hydroxy-2-oxopentanoate (R02601, EC 4.2.1.80). Catalysed by 2-keto-4-pentenoate hydratase: CLM74_00190.
  Phenylpropanoate => cis-3-(Carboxy-ethyl)-3,5-cyclo-hexadiene-1,2-diol. Phenylpropanoate + Oxygen + NADH + H+ <=> cis-3-(Carboxy-ethyl)-3,5-cyclo-hexadiene-1,2-diol + NAD+ (R06782, EC 1.14.12.19). Catalysed by 3-phenylpropionate/trans-cinnamate dioxygenase ferredoxin component: CLM74_05315.
  Phenylpyruvate <=> L-Phenylalanine. L-Phenylalanine + 2-Oxoglutarate <=> Phenylpyruvate + L-Glutamate (R00694, EC 2.6.1.57, 2.6.1.9). Catalysed by histidinol-phosphate aminotransferase: CLM74_09895, CLM74_13735; aromatic-amino-acid transaminase: CLM74_00105.
  D-Phenylalanine => Phenylpyruvate. D-Phenylalanine + H2O + Quinone <=> Phenylpyruvate + Ammonia + Hydroquinone (R01374, EC 1.4.5.1). Catalysed by D-amino-acid dehydrogenase: CLM74_02405.
  Phenylpyruvate => 2-Hydroxyphenylacetate. Phenylpyruvate + Oxygen <=> 2-Hydroxyphenylacetate + CO2 (R01372, EC 1.13.11.27). Catalysed by 4-hydroxyphenylpyruvate dioxygenase: hppD (CLM74_19615).
  2-Phenylacetamide => Phenylacetic acid. 2-Phenylacetamide + H2O <=> Phenylacetic acid + Ammonia (R02540, EC 3.5.1.4). Catalysed by amidase: CLM74_04215.
  L-Phenylalanine => 2-Phenylacetamide. L-Phenylalanine + Oxygen <=> 2-Phenylacetamide + CO2 (R00698, EC 1.11.1.21). Catalysed by catalase-peroxidase: katG (CLM74_06310).
  L-Phenylalanine => L-Tyrosine. Tetrahydrobiopterin + L-Phenylalanine + Oxygen <=> Dihydrobiopterin + L-Tyrosine + H2O (R01795, EC 1.14.16.1). Catalysed by phenylalanine-4-hydroxylase: CLM74_00240.
  Phenylethyl alcohol <=> Phenylacetaldehyde. Phenylethyl alcohol + NAD+ <=> Phenylacetaldehyde + NADH + H+ (R02611, EC 1.1.1.90). Catalysed by aryl-alcohol dehydrogenase: CLM74_18330.

The pathway described above: Phenylalanine metabolism - Stenotrophomonas sp. MYb57
KEGG pathway stem00360
Class: Metabolism > Amino acid metabolism
